Nucleotide salvage pathway in Streptococcus mutans TCI 222
Subsystem of AGORA2 Streptococcus mutans TCI 222, a genome-scale metabolic model of Streptococcus mutans TCI 222, version 2.01. It holds 4 reactions and 7 genes.

1. Adenine Phosphoribosyltransferase, EC 2.4.2.7, 2.4.2.8
   Adenine + 5-Phospho-alpha-D-ribose 1-diphosphate -> AMP + Diphosphate  (cytosol)
   Genes: KA9_RS0106435 or I6L88_RS02370 [WP_002263078.1]
   Rhea 16612; KEGG R00190; MetaNetX MNXR95482

2. Guanine Phosphoribosyltransferase, EC 2.4.2.22, 2.4.2.7, 2.4.2.8
   Guanine + 5-Phospho-alpha-D-ribose 1-diphosphate -> GMP + Diphosphate  (cytosol)
   Genes: KA9_RS0100060 or hpt [WP_002262637.1]
   Rhea 25427; KEGG R01229; MetaNetX MNXR100409

3. Hypoxanthine Phosphoribosyltransferase (Hypoxanthine), EC 2.4.2.8
   Hypoxanthine + 5-Phospho-alpha-D-ribose 1-diphosphate -> IMP + Diphosphate  (cytosol)
   Genes: hpt [WP_002262637.1] or KA9_RS0100060
   Rhea 17976; KEGG R01132; MetaNetX MNXR100752

4. uracil phosphoribosyltransferase, EC 2.4.2.9
   5-Phospho-alpha-D-ribose 1-diphosphate + uracil -> Diphosphate + UMP  (cytosol)
   Genes: KA9_RS0103775 and (KA9_RS0103775 or WP_002266834.1 or KA9_RS0107385)
   KEGG R00966; MetaNetX MNXR105142